One subsystem of KBase model GCF_000247715.1, a genome-scale metabolic model of Gordonia polyisoprenivorans VH2: 6 reactions and 12 genes.
The model file names no subsystems; reactions are grouped by the subsystem or pathway that their identifiers have in BiGG, VMH, KEGG or MetaCyc, so a group may be only a fragment of its pathway.

- Glucose-1-phosphate + TTP ⇌ PPi + dTDPglucose in the cytosol. dTTP:alpha-D-glucose-1-phosphate thymidylyltransferase (EC 2.7.7.24), encoded by rfbA and rfbA.
- dTDPglucose → H2O + dTDP-4-oxo-6-deoxy-D-glucose in the cytosol. dTDPglucose 4,6-hydro-lyase (EC 4.2.1.46), encoded by rfbB and rfbB.
- dTDP-4-oxo-6-deoxy-D-glucose ⇌ dTDP-4-oxo-L-rhamnose in the cytosol. dTDP-4-dehydro-6-deoxy-D-glucose 3,5-epimerase (EC 5.1.3.13), encoded by GPOL_RS03955 and GPOL_RS05545 and rfbC.
- NADP + dTDP-rhamnose ⇌ NADPH + H+ + dTDP-4-oxo-L-rhamnose in the cytosol. dTDP-6-deoxy-L-mannose:NADP+ 4-oxidoreductase (EC 1.1.1.133), encoded by rfbD.
- H2O + Inositol 3-phosphate → Phosphate + L-Inositol in the cytosol. 1D-myo-Inositol 3-phosphate phosphohydrolase (EC 3.1.3.25), encoded by GPOL_RS10725.
- NAD + L-Inositol ⇌ NADH + H+ + 2-Inosose in the cytosol. myo-Inositol:NAD+ 2-oxidoreductase (EC 1.1.1.18), encoded by GPOL_RS17425 and GPOL_RS17375 and GPOL_RS17450 and GPOL_RS17395 and GPOL_RS17380.

Subsystem: Streptomycin biosynthesis